One subsystem of Model Exported from COBRA Toolbox (emilpaulitz/PCM), a genome-scale metabolic model of an organism or community that the file does not name: 23 reactions and 4 genes.

1. geranylgeranyl-diphosphate:geranylgeranyl-diphosphate geranylgeranyltransferase (prephytoene-diphosphate-forming); 2.5.2.32, EC 2.5.1.32, 2.5.1.148
   2 Geranylgeranyl_diphosphate <-> Diphosphate, Pyrophosphate + Prephytoene diphosphate  (chloroplast)
   Genes: LOC100831790

2. prephytoene diphosphate:geranylgeranyl-diphosphate geranylgeranyltransferase; 2.5.2.32, EC 2.5.1.32
   Prephytoene diphosphate <-> Diphosphate, Pyrophosphate + all-trans-Phytoene  (chloroplast)
   Genes: LOC100831790

3. prephytoene diphosphate:geranylgeranyl-diphosphate geranylgeranyltransferase; 2.5.2.32, EC 2.5.1.32
   Prephytoene diphosphate <-> Diphosphate, Pyrophosphate + 15-cis-Phytoene  (chloroplast)
   Genes: LOC100831790

4. 15-cis-phytoene:plastoquinone oxidoreductase, EC 1.3.5.5
   NAD+ + all-trans-Phytoene <-> NADH + H+, proton + all-trans-Phytofluene  (chloroplast)

5. 15-cis-phytoene:acceptor oxidoreductase, EC 1.3.5.5, 1.3.99.30
   NAD+ + all-trans-Phytofluene <-> NADH + H+, proton + all-trans-zeta-Carotene  (chloroplast)

6. zeta-Carotene, hydrogen-donor:oxygen oxidoreductase, EC 1.3.5.6, 1.3.99.30
   NADH + O2, oxygen + H+, proton + all-trans-zeta-Carotene <-> 2 H2O, water + NAD+ + all-trans-Neurosporene  (chloroplast)

7. Neurosporene, hydrogen-donor:oxygen oxidoreductase, EC 1.3.5.6, 1.3.99.30
   NADH + O2, oxygen + H+, proton + all-trans-Neurosporene <-> 2 H2O, water + NAD+ + Lycopene  (chloroplast)

8. alpha-carotene,reduced ferredoxin [iron-sulfur] cluster:oxygen 3-oxidoreductase, EC 1.14.15.24
   O2, oxygen + 2 H+, proton + 2 Reduced ferredoxin + alpha-Carotene <-> H2O, water + 2 Oxidized ferredoxin + Zeinoxanthin  (chloroplast)

9. zeinoxanthin,[reduced NADPH---hemoprotein reductase]:oxygen oxidoreductase (3-hydroxylating), EC 1.14.14.158
   O2, oxygen + H+, proton + [Reduced NADPH---hemoprotein reductase] + Zeinoxanthin <-> H2O, water + [Oxidized NADPH---hemoprotein reductase] + Lutein  (chloroplast)

10. cytochrome P-450 reductase, EC 1.6.2.4
   NADPH + [Oxidized NADPH---hemoprotein reductase] <-> NADP+ + [Reduced NADPH---hemoprotein reductase]  (chloroplast)
   Note: Probably in the ER; noother way to reduce this compound was found

11. carotenoid beta-end group lyase (decyclizing), EC 5.5.1.19
   Lycopene -> gamma-carotene  (chloroplast)
   Genes: LOC104583450

12. carotenoid beta-end group lyase (decyclizing), EC 5.5.1.19
   gamma-carotene -> beta-Carotene  (chloroplast)
   Genes: LOC104583450

13. beta-carotene,reduced ferredoxin [iron-sulfur] cluster:oxygen 3-oxidoreductase, EC 1.14.15.24
   2 O2, oxygen + 4 H+, proton + 4 Reduced ferredoxin + beta-Carotene -> 2 H2O, water + 4 Oxidized ferredoxin + Zeaxanthin  (chloroplast)

14. zeaxanthin,NADH:oxygen oxidoreductase, EC 1.14.15.21
   O2, oxygen + 2 H+, proton + 2 Reduced ferredoxin + Zeaxanthin -> H2O, water + 2 Oxidized ferredoxin + Antheraxanthin  (chloroplast)

15. zeaxanthin,NADH:oxygen oxidoreductase, EC 1.14.15.21
   O2, oxygen + 2 H+, proton + 2 Reduced ferredoxin + Antheraxanthin -> H2O, water + 2 Oxidized ferredoxin + Violaxanthin  (chloroplast)

16. carotenoid psi-end group lyase (decyclizing); 5.5.1.18
   Lycopene -> delta-Carotene  (chloroplast)
   Genes: LOC100821922

17. carotenoid beta-end group lyase (decyclizing); 5.5.1.19
   delta-Carotene -> alpha-Carotene  (chloroplast)
   Genes: LOC104583450

18. carotenoid psi-end group lyase (decyclizing); 5.5.1.18
   delta-Carotene <-> epsilon-Carotene  (chloroplast)
   Genes: LOC100821922

19. carotenoid psi-end group lyase (decyclizing); 5.5.1.18
   all-trans-Neurosporene <-> alpha-Zeacarotene  (chloroplast)
   Genes: LOC100821922

20. carotenoid beta-end group lyase (decyclizing); 5.5.1.19
   all-trans-Neurosporene <-> beta-Zeacarotene  (chloroplast)
   Genes: LOC104583450

21. carotenoid beta-end group lyase (decyclizing); 5.5.1.19
   beta-Zeacarotene <-> 7,8-Dihydro-beta-carotene  (chloroplast)
   Genes: LOC104583450

22. 9,15,9'-tricis-zeta-carotene cis-trans-isomerase, EC 5.2.1.12
   9,15,9'-tricis-zeta-Carotene <-> 9,9'-dicis-zeta-Carotene  (chloroplast)
   Genes: LOC100842276

23. lycopene cyclase; 5.5.1.19
   3,4-Dehydrolycopene <-> Torulene  (chloroplast)
   Genes: LOC104583450

Subsystem: Carotenoid metabolism